One subsystem of Cola_base (Unsaif/metabolic_modelling_advancements), a genome-scale metabolic model of an organism or community that the file does not name: 3 reactions and 4 genes.
The model file names no subsystems; reactions are grouped by the subsystem or pathway that their identifiers have in BiGG, VMH, KEGG or MetaCyc, so a group may be only a fragment of its pathway.

1. Acyl-CoA dehydrogenase (butanoyl-CoA), EC 1.3.99.2
   Crotonoyl-CoA + H+ + NADH → Butanoyl-CoA + NAD+  (cytosol)
   Genes: WP_015264908.1 or WP_015265047.1 or WP_041739585.1

2. Acyl-CoA dehydrogenase (hexanoyl-CoA), EC 1.3.1.44
   H+ + Trans-Hex-2-enoyl-CoA + NADH → Hexanoyl-CoA (n-C6:0CoA) + NAD+  (cytosol)
   Genes: WP_015265047.1 or WP_041739585.1

3. Fatty acid  CoA ligase  tetradecanoate
   ATP + CoA + Tetradecanoate (n-C14:0) → AMP + Diphosphate + Tetradecanoyl-CoA (n-C14:0CoA)  (cytosol)
   Genes: WP_015266144.1

Genes: WP_015264908.1, WP_015265047.1, WP_041739585.1, WP_015266144.1

Subsystem: Fatty Acid Degradation